One subsystem of AGORA2 Escherichia coli KTE132, a genome-scale metabolic model of Escherichia coli KTE132, version 2.01: 6 reactions and 8 genes.

1. Carnityl-CoA dehydratse, EC 4.2.1.149
   L-Carnitinyl-CoA <-> crotonobetainyl-CoA + H2O  (cytosol)
   Genes: A1YI_RS21425 or WP_001352305.1

2. 2,3-dihydroxybenzoate adenylate synthase, EC 2.7.7.58
   2,3-Dihydroxybenzoate + ATP + H+ -> (2,3-Dihydroxybenzoyl)adenylate + Diphosphate  (cytosol)
   Genes: A1YI_RS18805

3. Protein arginine iminohydrolase
   L-Arginyl-Protein + H2O + H+ <-> Ammonium + Protein L-citrulline  (cytosol)
   Genes: A1YI_RS19110

4. NADPH protein-disulfide oxidoreductase
   NADP+ + Protein dithiol <-> H+ + NADPH + Protein disulfide  (cytosol)
   Genes: A1YI_RS22890

5. triphosphoribosyl-dephospho-CoA synthase
   ATP + Dephospho-CoA + H+ <-> Adenine + 2-(5-triphosphoribosyl)-3-dephospho-CoA  (cytosol)
   Genes: WP_001295473.1 or A1YI_RS07985

6. Peptide-methionine thioredoxin-disulfide S-oxidoreductase
   H2O + Peptide-L-methionine + Oxidized thioredoxin <-> Peptide-L-methionine (R)-S-oxide + Reduced thioredoxin  (cytosol)
   Genes: A1YI_RS12140

Genes: A1YI_RS21425, WP_001352305.1, A1YI_RS18805, A1YI_RS19110, A1YI_RS22890, WP_001295473.1, A1YI_RS07985, A1YI_RS12140

Subsystem: Others